Exchange/demand reaction in Helicobacter pylori GAM105Ai
Subsystem of AGORA2 Helicobacter pylori GAM105Ai, a genome-scale metabolic model of Helicobacter pylori GAM105Ai, version 2.01. It holds 126 reactions and 105 genes.
Reactions are grouped by the subsystem they have in other AGORA2 strains.

1. Demand for ATP, Cytosolic (DM_atp_c_)
   ATP + H2O => ADP + H+ + phosphate  (cytoplasm)

2. DNA replication (dreplication)
   => DNA replication  (cytoplasm)
   Genes: unknown genes and HMPREF1394_RS04170 and unknown genes and (HMPREF1394_RS09465 or WP_001928562.1) and unknown genes and (HMPREF1394_RS08215 or WP_001928282.1 or HMPREF1394_RS06815) and unknown gene and HMPREF1394_RS09200 and HMPREF1394_RS04700 and HMPREF1394_RS03020 and unknown genes and HMPREF1394_RS03995 and (WP_001928816.1 or WP_001928389.1 or HMPREF1394_RS10560 or HMPREF1394_RS08730) and unknown genes and (HMPREF1394_RS04165 or WP_001927381.1) and unknown gene and HMPREF1394_RS02670 and HMPREF1394_RS06585

3. Protein biosynthesis (pbiosynthesis)
   => Protein biosynthesis  (cytoplasm)
   Genes: HMPREF1394_RS04350 and HMPREF1394_RS04445 and HMPREF1394_RS04995 and HMPREF1394_RS07225 and HMPREF1394_RS05920 and HMPREF1394_RS06365 and HMPREF1394_RS05625 and HMPREF1394_RS04405 and HMPREF1394_RS04360 and HMPREF1394_RS07005 and HMPREF1394_RS04380 and HMPREF1394_RS08380 and HMPREF1394_RS04655 and HMPREF1394_RS03710 and HMPREF1394_RS03835 and HMPREF1394_RS04370 and HMPREF1394_RS06595 and HMPREF1394_RS04335 and HMPREF1394_RS09680 and HMPREF1394_RS03915 and HMPREF1394_RS09065 and HMPREF1394_RS04465 and HMPREF1394_RS07645 and HMPREF1394_RS05630 and HMPREF1394_RS04345 and unknown gene and HMPREF1394_RS04355 and HMPREF1394_RS04410 and HMPREF1394_RS07745 and HMPREF1394_RS04415 and HMPREF1394_RS04385 and HMPREF1394_RS0101950 and HMPREF1394_RS03425 and HMPREF1394_RS04705 and (WP_001927701.1 or HMPREF1394_RS05745) and HMPREF1394_RS03920 and HMPREF1394_RS04110 and HMPREF1394_RS04400 and HMPREF1394_RS05350 and HMPREF1394_RS07750 and HMPREF1394_RS04425 and HMPREF1394_RS05640 and HMPREF1394_RS05645 and HMPREF1394_RS04210 and HMPREF1394_RS03705 and HMPREF1394_RS02770 and HMPREF1394_RS05395 and HMPREF1394_RS09270 and HMPREF1394_RS04420 and HMPREF1394_RS0102010 and unknown genes and HMPREF1394_RS04330 and HMPREF1394_RS06305 and HMPREF1394_RS04455 and HMPREF1394_RS04695 and HMPREF1394_RS04365 and HMPREF1394_RS09690 and HMPREF1394_RS08420 and HMPREF1394_RS08385 and HMPREF1394_RS05620 and HMPREF1394_RS09710 and HMPREF1394_RS05595 and HMPREF1394_RS02605 and (WP_001928802.1 or HMPREF1394_RS10530) and HMPREF1394_RS04450 and HMPREF1394_RS09770 and HMPREF1394_RS10020 and HMPREF1394_RS04375 and HMPREF1394_RS05665 and HMPREF1394_RS04390 and HMPREF1394_RS06350 and HMPREF1394_RS04340 and HMPREF1394_RS10305 and HMPREF1394_RS09030 and HMPREF1394_RS03720 and HMPREF1394_RS04395

4. RNA transcription (rtranscription)
   => RNA transcription  (cytoplasm)
   Genes: HMPREF1394_RS09705 and unknown gene and HMPREF1394_RS02940 and unknown gene and HMPREF1394_RS05635 and unknown gene and (HMPREF1394_RS02610 or WP_001927017.1) and unknown gene and HMPREF1394_RS05635 and (HMPREF1394_RS09290 or WP_025452121.1) and HMPREF1394_RS04460 and HMPREF1394_RS08195 and (WP_025452111.1 or HMPREF1394_RS08360)

Boundary reactions, cytoplasm, leaves the system: 4-Hydroxy-benzyl alcohol; 5-deoxyribose; 5-Methylthio-D-ribose; S-Adenosyl-4-methylthio-2-oxobutanoate; Sodium; Biotin; 5-Deoxyadenosine; L-homocysteine; KDO(2)-lipid IV(A) with laurate.

Boundary reactions, cytoplasm, both ways: 4,5-dihydroxy-2,3-pentanedione; Produced biomass; Sulfur.

Boundary reactions, extracellular, both ways: 7-Aminoclonazepam; chenodeoxycholate; Acetate; Acetoacetate; Adenosylcobalamin; 2-Oxoglutarate; L-alanine; L-alanyl-L-aspartate; L-alanyl-L-glutamine; L-alanyl-L-glutamate; L-alanylglycine; L-alanyl-L-histidine; L-alanyl-L-leucine; L-alanyl-L-threonine; 7-Amino Nitrozepam; L-arginine; L-asparagine; L-aspartate; Biotin; Butyrate; benzoate; Benzamide; calcium(2+); L-cysteinylglycine; Chloramphenicol; Cholate; Chloride; Carbon dioxide; Co2+; Cu2+; L-cysteine; Clonazepam; deoxycholic acid; glycochenodeoxycholate; Fe2+; Fe3+; Folate; Fumarate; D-Galactose; glycocholate; D-glucose; D-gluconate; L-glutamine; L-glutamate; Glycine; Glycyl-L-asparagine; Glycyl-L-aspartate; glycine betaine; Glycerol; Gly-Cys; Glycyl-L-glutamine; Glycyl-L-glutamate; Glycylleucine; Glycyl-L-methionine; Glycylphenylalanine; Glycylproline; Glycyl-L-tyrosine; proton; Water; Hydrogen sulfide; L-histidine; Hypoxanthine; L-isoleucine; potassium; L-lactate; L-leucine; L-lysine; L-malate; D-Methionine; L-methionine; L-methionyl-L-alanine; L-methionine-R-sulfoxide; L-Methionine Sulfoxide; magnesium; Mn2+; Menaquinone 8; Sodium; Nicotinate; Nicotinamide; Nitrosochloramphenicol; Ammonium; nickel; Nitrite; Nitrazepam, Benzalin, Neozepam; O2; L-phenylalanine; Protoheme; hydrogenphosphate; Pimelate; (R)-Pantothenate; Diphosphate; L-proline; Putrescine; Pyridoxal; Pyridoxine; Pyruvate; Riboflavin; L-serine; sulfate; Spermidine; Succinate; Taurine; taurocholate; taurochenodeoxycholate; Taurodeoxycholic acid; Thiamin; Thymidine; Urea; L-valine; Zinc.